Tryptophan metabolism in Staphylococcus epidermidis VCU041
Subsystem of AGORA2 Staphylococcus epidermidis VCU041, a genome-scale metabolic model of Staphylococcus epidermidis VCU041, version 2.01. It holds 14 reactions and 22 genes.

1. Acetyl Coenzyme A C-Acetyltransferase (ACACT1r), EC 2.3.1.9
   2 Acetyl-CoA <=> Acetoacetyl-CoA + CoA  (cytosol)
   Genes: (SEVCU041_RS06245 or SEVCU041_RS03915) or (SEVCU041_RS03915 or SEVCU041_RS06245 or WP_002484642.1)

2. 2-Aminomuconate Reductase (AMCOXO), EC 1.5.1.-
   2-aminomuconate(2-) + H2O + H+ + NADPH => 2-oxoadipate(2-) + NADP+ + Ammonium  (cytosol)
   Genes: WP_002438089.1

3. anthranilate synthase (ANS), EC 4.1.3.27
   chorismate + L-glutamine => anthranilate + L-glutamate + H+ + Pyruvate  (cytosol)
   Genes: 904320.3.1816_2.peg or 904320.3.1817_1.peg

4. anthranilate phosphoribosyltransferase (ANPRT), EC 2.4.2.18
   anthranilate + 5-Phospho-alpha-D-ribose 1-diphosphate => Diphosphate + N-(5-Phospho-D-ribosyl)anthranilate  (cytosol)
   Genes: 904320.3.1815_5.peg

5. phosphoribosylanthranilate isomerase (PRAI), EC 5.3.1.24
   N-(5-Phospho-D-ribosyl)anthranilate <=> 1-(2-Carboxyphenylamino)-1-deoxy-D-ribulose 5-phosphate  (cytosol)
   Genes: 904320.3.1812_6.peg or 904320.3.1813_6.peg

6. indole-3-glycerol-phosphate synthase (IGPS), EC 4.1.1.48
   1-(2-Carboxyphenylamino)-1-deoxy-D-ribulose 5-phosphate + H+ => C-(3-Indolyl)-glycerol 3-phosphate + CO2 + H2O  (cytosol)
   Genes: 904320.3.1814_9.peg

7. tryptophan synthase (indoleglycerol phosphate) (TRPS1), EC 4.2.1.20
   C-(3-Indolyl)-glycerol 3-phosphate + L-serine => Glyceraldehyde 3-phosphate + H2O + L-tryptophan  (cytosol)
   Genes: 904320.3.1810_10.peg or 904320.3.1811_11.peg

8. (1S,2R)-1-C-(indol-3-yl)glycerol 3-phosphate (TRPS3r), EC 4.2.1.20
   C-(3-Indolyl)-glycerol 3-phosphate <=> Glyceraldehyde 3-phosphate + Indole  (cytosol)
   Genes: (SEVCU041_RS03250 and SEVCU041_RS03245) or SEVCU041_RS10690

9. tryptophan synthase (indole) (TRPS2), EC 4.2.1.122, 4.2.1.20
   Indole + L-serine => H2O + L-tryptophan  (cytosol)
   Genes: (SEVCU041_RS03250 and SEVCU041_RS03245) or SEVCU041_RS10690

10. anthranilate synthase 2 (ANS2), EC 4.1.3.27
   chorismate + Ammonium => anthranilate + H2O + H+ + Pyruvate  (cytosol)
   Genes: SEVCU041_RS03230 and SEVCU041_RS03225

11. 5-(2-Formylethyl)-4,6-dihydroxypicolinate: NADP+ Oxidoreductase (FEDHPNTOR)
   5-(beta-Formylethyl)-4,6-dihydroxypicolinate + H2O + NADP+ <=> 5-(beta-Carboxyethyl)-4,6-dihydroxypicolinate + 2 H+ + NADPH  (cytosol)
   Genes: SEVCU041_RS03350 or EQW00_RS07295

12. 5-(2-Formylethyl)-4,6-dihydroxypicolinate: NAD+ Oxidoreductase (FEDHPOR)
   5-(beta-Formylethyl)-4,6-dihydroxypicolinate + H2O + NAD+ <=> 5-(beta-Carboxyethyl)-4,6-dihydroxypicolinate + 2 H+ + NADH  (cytosol)
   Genes: EQW00_RS07295 or SEVCU041_RS03350

13. Catalase (HMR_4227), EC 1.11.1.6
   2 3-hydroxyanthranilate + 4 O2 => Cinnavalininate + 2 Hydrogen peroxide + 4 H+ + 2 superoxide  (cytosol)
   Genes: SEVCU041_RS04405 or EQW00_RS07585

14. Picolinic Acid Decarboxylase (PCLAD), EC 4.1.1.45
   cis,cis-2-amino-3-(3-oxoprop-1-enyl)but-2-enedioate + H+ => 2-aminomuconate 6-semialdehyde(1-) + CO2  (cytosol)
   Genes: WP_002469572.1